A KEGG organism pathway
Organism: Actinoplanes sp. N902-109 (Prokaryotes > Bacteria > Actinomycetota > Actinoplanes)
Genes are placed on KEGG's reference pathway by orthology. The organism may not use every step.

[Interactions and regulation (reference wiring, genes placed by orthology)]
- L083_1890 [iscS]/L083_7002 [iscS] activates sseA/L083_0026 [TST].
- L083_1890 [iscS]/L083_7002 [iscS] activates L083_1889 [tusA].
- L083_6989 [moaD]/L083_1275 [moaD]/L083_8154 [moaD] binds moeB/L083_5576 [moeB].
- L083_6989 [moaD]/L083_1275 [moaD]/L083_8154 [moaD] activates moaE.
- L083_1890 [iscS]/L083_7002 [iscS] activates moeB/L083_5576 [moeB].

[Genes]
- L083_1890: class V aminotransferase [K04487; EC 2.8.1.7]
- L083_7002: class V aminotransferase [K04487; EC 2.8.1.7]
- L083_0026: rhodanese domain-containing protein [K01011; EC 2.8.1.1, 2.8.1.2]
- sseA (L083_7752): rhodanese domain-containing protein [K01011; EC 2.8.1.1, 2.8.1.2]
- L083_1889: SirA family protein [K04085; EC 2.8.1.-]
- mnmA (L083_7001): tRNA-specific 2-thiouridylase MnmA [K00566; EC 2.8.1.13]
- moaE (L083_8162): molybdopterin biosynthesis MoaE protein [K03635; EC 2.8.1.12]
- moaA (L083_8153): molybdenum cofactor biosynthesis protein A [K03639; EC 4.1.99.22]
- L083_6989: hypothetical protein [K03636]
- L083_1275: sulfur transfer protein ThiS [K03636]
- L083_8154: sulfur transfer protein ThiS [K03636]
- L083_5576: UBA/THIF-type NAD/FAD binding protein [K21029; EC 2.7.7.80]
- moeB (L083_0865): molybdopterin biosynthesis protein moeZ [K21147; EC 2.7.7.80, 2.7.7.-, 2.8.1.11, 2.8.1.-]
- moaC (L083_8165): molybdenum cofactor biosynthesis protein C [K03637; EC 4.6.1.17]
- L083_0964: thiamine biosynthesis protein thiS [K03154]
- L083_1276: cysteine synthase [K21148; EC 2.5.1.113]
- L083_1274: Mov34/MPN/PAD-1 family protein [K21140; EC 3.13.1.6]

This pathway is Sulfur relay system - Actinoplanes sp. N902-109.
KEGG pathway actn04122
Class: Genetic Information Processing > Folding, sorting and degradation
